Pathway: Chloroalkane and chloroalkene degradation - Brucella suis ZW043
KEGG pathway bsw00625
Organism: Brucella suis ZW043 (Prokaryotes > Bacteria > Alphaproteobacteria > Brucella)
Projected from a reference pathway through KEGG orthologs, so not all of it need apply to this organism.
Class: Metabolism > Xenobiotics biodegradation and metabolism

[Reactions]
* Chloroacetaldehyde => Chloroacetic acid. Chloroacetaldehyde + NAD+ + H2O <=> Chloroacetic acid + NADH + H+ (R05286, EC 1.2.1.3). Catalysed by aldehyde dehydrogenase (NAD+): IY71_14405, IY71_16070.
* Chloroacetic acid => Glycolate. Chloroacetic acid + H2O <=> Glycolate + Hydrochloric acid (R05287, EC 3.8.1.2). Catalysed by 2-haloacid dehalogenase: IY71_02500, IY71_02885.
* trans-3-Chloro-2-propene-1-ol => trans-3-Chloroallyl aldehyde. trans-3-Chloro-2-propene-1-ol + NAD+ <=> trans-3-Chloroallyl aldehyde + NADH + H+ (R05233, EC 1.1.1.1). Catalysed by alcohol dehydrogenase: IY71_04250, IY71_14690; alcohol dehydrogenase, propanol-preferring: IY71_01130, IY71_05270.
* trans-3-Chloroallyl aldehyde => trans-3-Chloroacrylic acid. trans-3-Chloroallyl aldehyde + H2O <=> trans-3-Chloroacrylic acid + 2 H+ (R05237, EC 1.2.1.3). Catalysed by aldehyde dehydrogenase (NAD+): IY71_14405, IY71_16070.
* cis-3-Chloro-2-propene-1-ol => cis-3-Chloroallyl aldehyde. cis-3-Chloro-2-propene-1-ol + NAD+ <=> cis-3-Chloroallyl aldehyde + NADH + H+ (R05234, EC 1.1.1.1). Catalysed by alcohol dehydrogenase: IY71_04250, IY71_14690; alcohol dehydrogenase, propanol-preferring: IY71_01130, IY71_05270.
* cis-3-Chloroallyl aldehyde => cis-3-Chloroacrylic acid. cis-3-Chloroallyl aldehyde + H2O <=> cis-3-Chloroacrylic acid + 2 H+ (R05238, EC 1.2.1.3). Catalysed by aldehyde dehydrogenase (NAD+): IY71_14405, IY71_16070.
